Methylglyoxal Metabolism in an organism or community that the file does not name
Subsystem of iECO26_1355 (pascalaldo/bigg_models_data), a genome-scale metabolic model of an organism or community that the file does not name. It holds 9 reactions and 8 genes.

1. Aminoacetone:oxygen oxidoreductase(deaminating)(flavin-containing), EC 1.4.3.21, 1.4.3.4, 1.4.3.6
   O2 + H2O + Aminoacetone → Methylglyoxal + Ammonium + Hydrogen peroxide  (cytosol)

2. aldose reductase (methylglyoxal), EC 1.1.1, 1.1.1.-
   Methylglyoxal + H+ + NADPH → NADP+ + Acetol  (cytosol)
   Genes: ECO26_4117 or ECO26_0206 or ECO26_2548 or ECO26_4108

3. glyoxalase III, EC 4.2.1.130
   H2O + Methylglyoxal → H+ + D-Lactate  (cytosol)

4. D-Lactaldehyde:NAD+ 1-oxidoreductase, EC 1.1.1.78, 1.1.1.79
   NADH + Methylglyoxal + H+ → NAD+ + D-Lactaldehyde  (cytosol)
   Genes: ECO26_5062

5. lacaldehyde reductase (R-propane-1,2-diol forming), EC 1.1.1.77
   D-Lactaldehyde + NADH + H+ ⇌ NAD+ + (R)-Propane-1,2-diol  (cytosol)

6. L-Lactaldehyde:NADP+ 1-oxidoreductase, EC 1.1.1.283, 1.2.1.49
   Methylglyoxal + H+ + NADPH → L-Lactaldehyde + NADP+  (cytosol)

7. lactoylglutathione lyase, EC 4.4.1.5
   Methylglyoxal + Reduced glutathione → (R)-S-Lactoylglutathione  (cytosol)
   Genes: ECO26_2380

8. hydroxyacylglutathione hydrolase, EC 3.1.2.6
   H2O + (R)-S-Lactoylglutathione → H+ + D-Lactate + Reduced glutathione  (cytosol)
   Genes: ECO26_0211

9. methylglyoxal synthase, EC 4.2.3.3
   Dihydroxyacetone phosphate → Methylglyoxal + Phosphate  (cytosol)
   Genes: ECO26_1090